Transport, periplasmatic in Acinetobacter baumannii Naval 57 (part 1 of 2)
Subsystem of AGORA2 Acinetobacter baumannii Naval 57, a genome-scale metabolic model of Acinetobacter baumannii Naval 57, version 2.01. It holds 307 reactions.

reaction | equation | compartment | EC | gene rule | PMID
2-Hydroxyphenylacetate diffusion extracellular to periplasm | 2-Hydroxyphenylacetate [extracellular space] ⇌ 2-Hydroxyphenylacetate [periplasm] | several | - | - | -
2-Hydroxyphenylacetate transport in via proton symport reversible, periplasmatic | 2-Hydroxyphenylacetate [periplasm] + proton [periplasm] ⇌ 2-Hydroxyphenylacetate [cytosol] + proton [cytosol] | several | - | - | -
4-Aminobutanoate diffusion extracellular to periplasm | 4-Aminobutanoate [extracellular space] ⇌ 4-Aminobutanoate [periplasm] | several | - | - | -
Transport of 4-Aminobutyrate  via Proton Symport, Reversible, periplasmatic | 4-Aminobutanoate [periplasm] + proton [periplasm] ⇌ 4-Aminobutanoate [cytosol] + proton [cytosol] | several | - | - | -
4-hydroxyphenylacetate diffusion extracellular to periplasm | 4-hydroxyphenylacetate [extracellular space] ⇌ 4-hydroxyphenylacetate [periplasm] | several | - | - | -
hydroxyphenylacetate transport in via proton symporter, periplasmatic | 4-hydroxyphenylacetate [periplasm] + proton [periplasm] ⇌ 4-hydroxyphenylacetate [cytosol] + proton [cytosol] | several | - | - | -
7-Aminoclonazepam diffusion extracellular to periplasm | 7-Aminoclonazepam [extracellular space] ⇌ 7-Aminoclonazepam [periplasm] | several | - | - | -
7-Aminoclonazepam transport, reversible, hypothetical reaction, periplasmatic | 7-Aminoclonazepam [periplasm] ⇌ 7-Aminoclonazepam [cytosol] | several | - | - | -
acetoacetate diffusion extracellular to periplasm | Acetoacetate [extracellular space] ⇌ Acetoacetate [periplasm] | several | - | - | -
Acetoacetate Transport via Proton Symport, periplasmatic | Acetoacetate [periplasm] + proton [periplasm] ⇌ Acetoacetate [cytosol] + proton [cytosol] | several | - | - | -
acetaldehyde diffusion extracellular to periplasm | Acetaldehyde [extracellular space] ⇌ Acetaldehyde [periplasm] | several | - | - | -
Acetaldehyde Reversible Transport, periplasmatic | Acetaldehyde [periplasm] ⇌ Acetaldehyde [cytosol] | several | - | - | -
N-acetyl-D-glucosamine diffusion extracellular to periplasm | N-acetyl-D-glucosamine [extracellular space] ⇌ N-acetyl-D-glucosamine [periplasm] | several | - | - | -
N-Acetyl-D-glucosamine transport via PEP:Pyr PTS, periplasmatic | N-acetyl-D-glucosamine [periplasm] + Phosphoenolpyruvate [cytosol] → N-acetyl-D-glucosamine 6-phosphate(2-) [cytosol] + Pyruvate [cytosol] | several | - | - | -
acetate diffusion extracellular to periplasm | Acetate [extracellular space] ⇌ Acetate [periplasm] | several | - | - | -
acetate transporter, periplasmatic | Acetate [periplasm] ⇌ Acetate [cytosol] | several | - | - | -
Adenine diffusion extracellular to periplasm | Adenine [extracellular space] ⇌ Adenine [periplasm] | several | - | - | -
Adenosine diffusion extracellular to periplasm | Adenosine [extracellular space] ⇌ Adenosine [periplasm] | several | - | - | -
Adenosine Transport Cnt3, periplasmatic | Adenosine [periplasm] + proton [periplasm] ⇌ Adenosine [cytosol] + proton [cytosol] | several | - | - | -
Adenosylcobalamin diffusion extracellular to periplasm | Adenosylcobalamin [extracellular space] ⇌ Adenosylcobalamin [periplasm] | several | - | - | -
Adenosylcobalamin transport via ABC system, periplasmatic | Adenosylcobalamin [periplasm] + ATP [cytosol] + Water [cytosol] → Adenosylcobalamin [cytosol] + ADP [cytosol] + proton [cytosol] + hydrogenphosphate [cytosol] | several | - | - | -
2-Oxoglutarate diffusion extracellular to periplasm | 2-Oxoglutarate [extracellular space] ⇌ 2-Oxoglutarate [periplasm] | several | - | - | -
2-oxoglutarate reversible transport via symport, periplasmatic | 2-Oxoglutarate [periplasm] + proton [periplasm] ⇌ 2-Oxoglutarate [cytosol] + proton [cytosol] | several | - | - | -
L-alanyl-L-aspartate diffusion extracellular to periplasm | L-alanyl-L-aspartate [extracellular space] ⇌ L-alanyl-L-aspartate [periplasm] | several | - | - | -
L-alanyl-L-aspartate transport via ABC system, periplasmatic | L-alanyl-L-aspartate [periplasm] + ATP [cytosol] + Water [cytosol] → ADP [cytosol] + L-alanyl-L-aspartate [cytosol] + proton [cytosol] + hydrogenphosphate [cytosol] | several | - | - | -
L-alanyl-L-glutamine diffusion extracellular to periplasm | L-alanyl-L-glutamine [extracellular space] ⇌ L-alanyl-L-glutamine [periplasm] | several | - | - | -
L-alanyl-L-glutamine transport via ABC system, periplasmatic | L-alanyl-L-glutamine [periplasm] + ATP [cytosol] + Water [cytosol] → ADP [cytosol] + L-alanyl-L-glutamine [cytosol] + proton [cytosol] + hydrogenphosphate [cytosol] | several | - | - | -
L-alanyl-L-glutamate diffusion extracellular to periplasm | L-alanyl-L-glutamate [extracellular space] ⇌ L-alanyl-L-glutamate [periplasm] | several | - | - | -
L-alanyl-L-glutamate transport via ABC system, periplasmatic | L-alanyl-L-glutamate [periplasm] + ATP [cytosol] + Water [cytosol] → ADP [cytosol] + L-alanyl-L-glutamate [cytosol] + proton [cytosol] + hydrogenphosphate [cytosol] | several | - | - | -
L-alanylglycine diffusion extracellular to periplasm | L-alanylglycine [extracellular space] ⇌ L-alanylglycine [periplasm] | several | - | - | -
L-alanylglycine transport via ABC system, periplasmatic | L-alanylglycine [periplasm] + ATP [cytosol] + Water [cytosol] → ADP [cytosol] + L-alanylglycine [cytosol] + proton [cytosol] + hydrogenphosphate [cytosol] | several | - | - | -
L-alanyl-L-histidine diffusion extracellular to periplasm | L-alanyl-L-histidine [extracellular space] ⇌ L-alanyl-L-histidine [periplasm] | several | - | - | -
L-alanyl-L-histidine transport via ABC system, periplasmatic | L-alanyl-L-histidine [periplasm] + ATP [cytosol] + Water [cytosol] → ADP [cytosol] + L-alanyl-L-histidine [cytosol] + proton [cytosol] + hydrogenphosphate [cytosol] | several | - | - | -
L-alanyl-L-leucine diffusion extracellular to periplasm | L-alanyl-L-leucine [extracellular space] ⇌ L-alanyl-L-leucine [periplasm] | several | - | - | -
L-alanyl-L-leucine transport via ABC system, periplasmatic | L-alanyl-L-leucine [periplasm] + ATP [cytosol] + Water [cytosol] → ADP [cytosol] + L-alanyl-L-leucine [cytosol] + proton [cytosol] + hydrogenphosphate [cytosol] | several | - | - | -
L-alanyl-L-threonine diffusion extracellular to periplasm | L-alanyl-L-threonine [extracellular space] ⇌ L-alanyl-L-threonine [periplasm] | several | - | - | -
L-alanyl-L-threonine transport via ABC system, periplasmatic | L-alanyl-L-threonine [periplasm] + ATP [cytosol] + Water [cytosol] → ADP [cytosol] + L-alanyl-L-threonine [cytosol] + proton [cytosol] + hydrogenphosphate [cytosol] | several | - | - | -
D-alanine diffusion extracellular to periplasm | D-alanine [extracellular space] ⇌ D-alanine [periplasm] | several | - | - | -
D-Alanine Transport via Proton Symport, periplasmatic | D-alanine [periplasm] + proton [periplasm] ⇌ D-alanine [cytosol] + proton [cytosol] | several | - | - | -
L-alanine diffusion extracellular to periplasm | L-alanine [extracellular space] ⇌ L-alanine [periplasm] | several | - | - | -
Transport of Alanine via Pat4, periplasmatic | L-alanine [periplasm] ⇌ L-alanine [cytosol] | several | - | - | -
L-alanine transport in via proton symport, periplasmatic | L-alanine [periplasm] + proton [periplasm] → L-alanine [cytosol] + proton [cytosol] | several | - | - | -
Alanine-Sodium Symporter, periplasmatic | L-alanine [periplasm] + Sodium [periplasm] → L-alanine [cytosol] + Sodium [cytosol] | several | - | - | -
7-Amino Nitrozepam diffusion extracellular to periplasm | 7-Amino Nitrozepam [extracellular space] ⇌ 7-Amino Nitrozepam [periplasm] | several | - | - | -
7-Amino Nitrozepam transport, reversible, hypothetical reaction, periplasmatic | 7-Amino Nitrozepam [periplasm] ⇌ 7-Amino Nitrozepam [cytosol] | several | - | - | -
Arbutin diffusion extracellular to periplasm | Arbutin [extracellular space] ⇌ Arbutin [periplasm] | several | - | - | -
arbutin transport via PEP:Pyr PTS, periplasmatic | Arbutin [periplasm] + Phosphoenolpyruvate [cytosol] → Arbutin 6-phosphate [cytosol] + Pyruvate [cytosol] | several | - | - | -
L-arginine diffusion extracellular to periplasm | L-arginine [extracellular space] ⇌ L-arginine [periplasm] | several | - | - | -
L arginine transport in via proton symport, periplasmatic | L-arginine [periplasm] + proton [periplasm] → L-arginine [cytosol] + proton [cytosol] | several | - | - | -
Y+Lat2 Utilized Transport, periplasmatic | L-arginine [periplasm] + Ornithine [cytosol] ⇌ L-arginine [cytosol] + Ornithine [periplasm] | several | - | - | -
ornithine transport via ABC system, periplasmatic | ATP [cytosol] + Water [cytosol] + Ornithine [periplasm] → ADP [cytosol] + proton [cytosol] + Ornithine [cytosol] + hydrogenphosphate [cytosol] | several | 3.6.3.21 | - | -
Ornithine diffusion extracellular to periplasm | Ornithine [extracellular space] ⇌ Ornithine [periplasm] | several | - | - | -
L-aspartate diffusion extracellular to periplasm | L-aspartate [extracellular space] ⇌ L-aspartate [periplasm] | several | - | - | -
L-aspartate transport via ABC system, periplasmatic | L-aspartate [periplasm] + ATP [cytosol] + Water [cytosol] → ADP [cytosol] + L-aspartate [cytosol] + proton [cytosol] + hydrogenphosphate [cytosol] | several | 3.6.3.21 | - | -
L-aspartate reversible transport via proton symport, periplasmatic | L-aspartate [periplasm] + proton [periplasm] ⇌ L-aspartate [cytosol] + proton [cytosol] | several | - | - | -
Aspartate transport via proton symport (2 H) irreversible, periplasmatic | L-aspartate [periplasm] + 2 proton [periplasm] → L-aspartate [cytosol] + 2 proton [cytosol] | several | - | - | -
(R)-3-hydroxybutyrate diffusion extracellular to periplasm | (R)-3-hydroxybutyrate [extracellular space] ⇌ (R)-3-hydroxybutyrate [periplasm] | several | - | - | -
Transport of (R)-3-hydroxybutanoate [extraorganism-cytosol](passive), periplasmatic | (R)-3-hydroxybutyrate [periplasm] ⇌ (R)-3-hydroxybutyrate [cytosol] | several | - | - | -
butanesulfonate diffusion extracellular to periplasm | butanesulfonate [extracellular space] ⇌ butanesulfonate [periplasm] | several | - | - | -
butanesulfonate transport via ABC system, periplasmatic | ATP [cytosol] + butanesulfonate [periplasm] + Water [cytosol] → ADP [cytosol] + butanesulfonate [cytosol] + proton [cytosol] + hydrogenphosphate [cytosol] | several | - | - | -
butyrate diffusion extracellular to periplasm | Butyrate [extracellular space] ⇌ Butyrate [periplasm] | several | - | - | -
Butyrate Transport via Proton Symport, Reversible, periplasmatic | Butyrate [periplasm] + proton [periplasm] ⇌ Butyrate [cytosol] + proton [cytosol] | several | - | - | -
calcium(2+) diffusion extracellular to periplasm | calcium(2+) [extracellular space] ⇌ calcium(2+) [periplasm] | several | 3.6.3.8 | - | -
Calcium transport via proton antiport, irreversible, periplasmatic | calcium(2+) [periplasm] + proton [cytosol] → calcium(2+) [cytosol] + proton [periplasm] | several | - | - | -
Cob(I)alamin diffusion extracellular to periplasm | Cob(I)alamin [extracellular space] ⇌ Cob(I)alamin [periplasm] | several | - | - | -
Cob(1)alamin transport via ABC system, periplasmatic | ATP [cytosol] + Cob(I)alamin [periplasm] + Water [cytosol] → ADP [cytosol] + Cob(I)alamin [cytosol] + proton [cytosol] + hydrogenphosphate [cytosol] | several | 3.6.3.33 | - | -
Cob(II)alamin diffusion extracellular to periplasm | Cob(II)alamin [extracellular space] ⇌ Cob(II)alamin [periplasm] | several | - | - | -
Cob(II)alamin transport via ABC system, periplasmatic | ATP [cytosol] + Cob(II)alamin [periplasm] + Water [cytosol] → ADP [cytosol] + Cob(II)alamin [cytosol] + proton [cytosol] + hydrogenphosphate [cytosol] | several | - | - | -
cadmium transport out via ABC system, periplasmatic | ATP [cytosol] + Cadmium [cytosol] + Water [cytosol] → ADP [cytosol] + Cadmium [periplasm] + proton [cytosol] + hydrogenphosphate [cytosol] | several | - | - | -
cadmium transport out via antiport, reversible, periplasmatic | Cadmium [cytosol] + proton [periplasm] + potassium [periplasm] ⇌ Cadmium [periplasm] + proton [cytosol] + potassium [cytosol] | several | - | - | -
Cadmium diffusion extracellular to periplasm | Cadmium [extracellular space] ⇌ Cadmium [periplasm] | several | - | - | -
potassium transport via uniport reversible (facilitated diffusion), periplasmatic | potassium [periplasm] ⇌ potassium [cytosol] | several | - | - | -
potassium proton antiporter irreversible, periplasmatic | proton [periplasm] + potassium [cytosol] → proton [cytosol] + potassium [periplasm] | several | - | - | -
potassium diffusion extracellular to periplasm | potassium [extracellular space] ⇌ potassium [periplasm] | several | - | - | -
ZN2t4, periplasmatic | proton [periplasm] + potassium [periplasm] + Zinc [cytosol] ⇌ proton [cytosol] + potassium [cytosol] + Zinc [periplasm] | several | - | - | -
Zinc diffusion extracellular to periplasm | Zinc [extracellular space] ⇌ Zinc [periplasm] | several | - | - | -
zinc transport via ABC system, periplasmatic | ATP [cytosol] + Water [cytosol] + Zinc [periplasm] → ADP [cytosol] + proton [cytosol] + hydrogenphosphate [cytosol] + Zinc [cytosol] | several | 3.6.3.5 | - | -
L-cysteinylglycine diffusion extracellular to periplasm | L-cysteinylglycine [extracellular space] ⇌ L-cysteinylglycine [periplasm] | several | - | - | -
L-cysteinylglycine transport via ABC system, periplasmatic | ATP [cytosol] + L-cysteinylglycine [periplasm] + Water [cytosol] → ADP [cytosol] + L-cysteinylglycine [cytosol] + proton [cytosol] + hydrogenphosphate [cytosol] | several | - | - | -
Chloramphenicol diffusion extracellular to periplasm | Chloramphenicol [extracellular space] ⇌ Chloramphenicol [periplasm] | several | - | - | -
Chloramphenicol transport, reversible, hypothetical reaction, periplasmatic | Chloramphenicol [periplasm] ⇌ Chloramphenicol [cytosol] | several | - | - | -
Choline diffusion extracellular to periplasm | Choline [extracellular space] ⇌ Choline [periplasm] | several | - | - | -
choline transport via proton symport, reversible, periplasmatic | Choline [periplasm] + proton [periplasm] ⇌ Choline [cytosol] + proton [cytosol] | several | - | - | -
Citrate diffusion extracellular to periplasm | Citrate [extracellular space] ⇌ Citrate [periplasm] | several | - | - | -
iron (III) dicitrate transport via ABC system, periplasmatic | ATP [cytosol] + 2 Citrate [periplasm] + Fe3+ [periplasm] + Water [cytosol] → ADP [cytosol] + 2 Citrate [cytosol] + Fe3+ [cytosol] + proton [cytosol] + hydrogenphosphate [cytosol] | several | - | - | -
Chloride diffusion extracellular to periplasm | Chloride [extracellular space] ⇌ Chloride [periplasm] | several | - | - | -
Major Facilitator(MFS) TCDB:2.A.1.14.6, periplasmatic | Chloride [periplasm] ⇌ Chloride [cytosol] | several | - | - | -
carbon dioxide diffusion extracellular to periplasm | Carbon dioxide [extracellular space] ⇌ Carbon dioxide [periplasm] | several | - | - | -
CO2 Transporter via Diffusion, periplasmatic | Carbon dioxide [periplasm] ⇌ Carbon dioxide [cytosol] | several | - | - | -
Co2+ diffusion extracellular to periplasm | Co2+ [extracellular space] ⇌ Co2+ [periplasm] | several | - | - | -
cobalt transport in/out via permease (no H+), periplasmatic | Co2+ [cytosol] ⇌ Co2+ [periplasm] | several | - | - | -
Cu2+ diffusion extracellular to periplasm | Cu2+ [extracellular space] ⇌ Cu2+ [periplasm] | several | - | - | -
Copper transport via ABC system, periplasmatic | ATP [cytosol] + Cu2+ [periplasm] + Water [cytosol] → ADP [cytosol] + Cu2+ [cytosol] + proton [cytosol] + hydrogenphosphate [cytosol] | several | - | - | -
Copper export via ATPase, periplasmatic | ATP [cytosol] + Cu2+ [cytosol] + Water [cytosol] → ADP [cytosol] + Cu2+ [periplasm] + proton [cytosol] + hydrogenphosphate [cytosol] | several | - | - | -
Cyanate diffusion extracellular to periplasm | Cyanate [extracellular space] ⇌ Cyanate [periplasm] | several | - | - | -
Cyanate transport via proton symport, periplasmatic | Cyanate [periplasm] + proton [periplasm] → Cyanate [cytosol] + proton [cytosol] | several | - | - | -
Clonazepam diffusion extracellular to periplasm | Clonazepam [extracellular space] ⇌ Clonazepam [periplasm] | several | - | - | -
Clonazepam transport, reversible, hypothetical reaction, periplasmatic | Clonazepam [periplasm] ⇌ Clonazepam [cytosol] | several | - | - | -
ethanesulfonate diffusion extracellular to periplasm | ethanesulfonate [extracellular space] ⇌ ethanesulfonate [periplasm] | several | - | - | -
ethanesulfonate transport via ABC system, periplasmatic | ATP [cytosol] + ethanesulfonate [periplasm] + Water [cytosol] → ADP [cytosol] + ethanesulfonate [cytosol] + proton [cytosol] + hydrogenphosphate [cytosol] | several | - | - | -
ethanol diffusion extracellular to periplasm | Ethanol [extracellular space] ⇌ Ethanol [periplasm] | several | - | - | -
ethanol reversible transport via proton symport, periplasmatic | Ethanol [periplasm] + proton [periplasm] ⇌ Ethanol [cytosol] + proton [cytosol] | several | - | - | -
Fe2+ diffusion extracellular to periplasm | Fe2+ [extracellular space] ⇌ Fe2+ [periplasm] | several | - | - | -
iron (II) transport via ABC system, periplasmatic | ATP [cytosol] + Fe2+ [periplasm] + Water [cytosol] → ADP [cytosol] + Fe2+ [cytosol] + proton [cytosol] + hydrogenphosphate [cytosol] | several | - | - | -
Fe3+ diffusion extracellular to periplasm | Fe3+ [extracellular space] ⇌ Fe3+ [periplasm] | several | - | - | -
iron (III) transport via ABC system, periplasmatic | ATP [cytosol] + Fe3+ [periplasm] + Water [cytosol] → ADP [cytosol] + Fe3+ [cytosol] + proton [cytosol] + hydrogenphosphate [cytosol] | several | 3.6.3.30 | - | -
Ferrichrome diffusion extracellular to periplasm | Ferrichrome [extracellular space] ⇌ Ferrichrome [periplasm] | several | - | - | -
Ferrichrome transport via ABC module, periplasmatic | ATP [cytosol] + Ferrichrome [periplasm] + Water [cytosol] → ADP [cytosol] + Ferrichrome [cytosol] + proton [cytosol] + hydrogenphosphate [cytosol] | several | 3.6.3.34 | - | -
D-Fructose diffusion extracellular to periplasm | D-Fructose [extracellular space] ⇌ D-Fructose [periplasm] | several | - | - | -
D-fructose transport via PEP:Pyr PTS, periplasmatic | D-Fructose [periplasm] + Phosphoenolpyruvate [cytosol] → D-Fructose 1-phosphate [cytosol] + Pyruvate [cytosol] | several | - | - | -
Fumarate diffusion extracellular to periplasm | Fumarate [extracellular space] ⇌ Fumarate [periplasm] | several | - | - | -
Fumarate transport via proton symport (2 H), periplasmatic | Fumarate [periplasm] + 2 proton [periplasm] → Fumarate [cytosol] + 2 proton [cytosol] | several | - | - | -
Fumarate transport via diffusion, periplasmatic | Fumarate [cytosol] ⇌ Fumarate [periplasm] | several | - | - | -
D-Galactonate diffusion extracellular to periplasm | D-Galactonate [extracellular space] ⇌ D-Galactonate [periplasm] | several | - | - | -
D-galactonate transport via proton symport, reversible, periplasmatic | D-Galactonate [periplasm] + proton [periplasm] ⇌ D-Galactonate [cytosol] + proton [cytosol] | several | - | - | -
D-Galactarate diffusion extracellular to periplasm | D-Galactarate [extracellular space] ⇌ D-Galactarate [periplasm] | several | - | - | -
galactarate transport in via proton symport, periplasmatic | D-Galactarate [periplasm] + proton [periplasm] ⇌ D-Galactarate [cytosol] + proton [cytosol] | several | - | - | -
galactitol diffusion extracellular to periplasm | galactitol [extracellular space] ⇌ galactitol [periplasm] | several | - | - | -
Galactitol transport via PEP:Pyr PTS, periplasmatic | galactitol [periplasm] + Phosphoenolpyruvate [cytosol] → Galactitol 1-phosphate [cytosol] + Pyruvate [cytosol] | several | - | - | -
D-Glucosamine diffusion extracellular to periplasm | D-Glucosamine [extracellular space] ⇌ D-Glucosamine [periplasm] | several | - | - | -
D-glucosamine transport via PEP:Pyr PTS, periplasmatic | D-Glucosamine [periplasm] + Phosphoenolpyruvate [cytosol] → D-Glucosamine 6-phosphate [cytosol] + Pyruvate [cytosol] | several | - | - | -
glycolaldehyde diffusion extracellular to periplasm | glycolaldehyde [extracellular space] ⇌ glycolaldehyde [periplasm] | several | - | - | -
Glycoaldehydye reversible transport, periplasmatic | glycolaldehyde [periplasm] ⇌ glycolaldehyde [cytosol] | several | - | - | -
D-gluconate diffusion extracellular to periplasm | D-gluconate [extracellular space] ⇌ D-gluconate [periplasm] | several | - | - | -
D-glucarate(2-) diffusion extracellular to periplasm | D-glucarate(2-) [extracellular space] ⇌ D-glucarate(2-) [periplasm] | several | - | - | -
glucarate transport in via proton symport, periplasmatic | D-glucarate(2-) [periplasm] + proton [periplasm] ⇌ D-glucarate(2-) [cytosol] + proton [cytosol] | several | - | - | -
D-glucose diffusion extracellular to periplasm | D-glucose [extracellular space] ⇌ D-glucose [periplasm] | several | - | - | -
D-glucose transport via PEP:Pyr PTS, periplasmatic | D-glucose [periplasm] + Phosphoenolpyruvate [cytosol] → D-Glucose 6-phosphate [cytosol] + Pyruvate [cytosol] | several | - | - | -
L-glutamate diffusion extracellular to periplasm | L-glutamate [extracellular space] ⇌ L-glutamate [periplasm] | several | - | - | -
L-glutamate transport via ABC system, periplasmatic | ATP [cytosol] + L-glutamate [periplasm] + Water [cytosol] → ADP [cytosol] + L-glutamate [cytosol] + proton [cytosol] + hydrogenphosphate [cytosol] | several | 3.6.3.21 | - | -
L-glutamate transport via proton symport, reversible, periplasmatic | L-glutamate [periplasm] + proton [periplasm] ⇌ L-glutamate [cytosol] + proton [cytosol] | several | - | - | -
Na+/glutamate symport (reversible), periplasmatic | L-glutamate [periplasm] + Sodium [periplasm] ⇌ L-glutamate [cytosol] + Sodium [cytosol] | several | - | - | -
Glycyl-L-asparagine diffusion extracellular to periplasm | Glycyl-L-asparagine [extracellular space] ⇌ Glycyl-L-asparagine [periplasm] | several | - | - | -
Glycyl-L-asparagine transport via ABC system, periplasmatic | ATP [cytosol] + Glycyl-L-asparagine [periplasm] + Water [cytosol] → ADP [cytosol] + Glycyl-L-asparagine [cytosol] + proton [cytosol] + hydrogenphosphate [cytosol] | several | - | - | -
Glycyl-L-aspartate diffusion extracellular to periplasm | Glycyl-L-aspartate [extracellular space] ⇌ Glycyl-L-aspartate [periplasm] | several | - | - | -
Glycyl-L-aspartate transport via ABC system, periplasmatic | ATP [cytosol] + Glycyl-L-aspartate [periplasm] + Water [cytosol] → ADP [cytosol] + Glycyl-L-aspartate [cytosol] + proton [cytosol] + hydrogenphosphate [cytosol] | several | - | - | -
glycine betaine diffusion extracellular to periplasm | glycine betaine [extracellular space] ⇌ glycine betaine [periplasm] | several | - | - | -
Glycine betaine transport via ABC system, periplasmatic | ATP [cytosol] + glycine betaine [periplasm] + Water [cytosol] → ADP [cytosol] + glycine betaine [cytosol] + proton [cytosol] + hydrogenphosphate [cytosol] | several | - | - | -
Glycine betaine transport via proton symport, reversible, periplasmatic | glycine betaine [periplasm] + proton [periplasm] ⇌ glycine betaine [cytosol] + proton [cytosol] | several | - | - | -
Gly-Cys diffusion extracellular to periplasm | Gly-Cys [extracellular space] ⇌ Gly-Cys [periplasm] | several | - | - | -
Gly-Cys ABC transporter, periplasmatic | ATP [cytosol] + Gly-Cys [periplasm] + Water [cytosol] → ADP [cytosol] + Gly-Cys [cytosol] + proton [cytosol] + hydrogenphosphate [cytosol] | several | - | - | -
Glycyl-L-glutamine diffusion extracellular to periplasm | Glycyl-L-glutamine [extracellular space] ⇌ Glycyl-L-glutamine [periplasm] | several | - | - | -
Glycyl-L-glutamine transport via ABC system, periplasmatic | ATP [cytosol] + Glycyl-L-glutamine [periplasm] + Water [cytosol] → ADP [cytosol] + Glycyl-L-glutamine [cytosol] + proton [cytosol] + hydrogenphosphate [cytosol] | several | - | - | -
Glycyl-L-glutamate diffusion extracellular to periplasm | Glycyl-L-glutamate [extracellular space] ⇌ Glycyl-L-glutamate [periplasm] | several | - | - | -
Glycyl-L-glutamate transport via ABC system, periplasmatic | ATP [cytosol] + Glycyl-L-glutamate [periplasm] + Water [cytosol] → ADP [cytosol] + Glycyl-L-glutamate [cytosol] + proton [cytosol] + hydrogenphosphate [cytosol] | several | - | - | -
Glycylleucine diffusion extracellular to periplasm | Glycylleucine [extracellular space] ⇌ Glycylleucine [periplasm] | several | - | - | -
Transport of Glycylleucine by the Apical Pept1 Amino Acid Transporters, periplasmatic | Glycylleucine [periplasm] + proton [periplasm] → Glycylleucine [cytosol] + proton [cytosol] | several | - | - | -
Glycyl-L-methionine diffusion extracellular to periplasm | Glycyl-L-methionine [extracellular space] ⇌ Glycyl-L-methionine [periplasm] | several | - | - | -
Glycyl-L-methionine transport via ABC system, periplasmatic | ATP [cytosol] + Glycyl-L-methionine [periplasm] + Water [cytosol] → ADP [cytosol] + Glycyl-L-methionine [cytosol] + proton [cytosol] + hydrogenphosphate [cytosol] | several | - | - | -
Glycylphenylalanine diffusion extracellular to periplasm | Glycylphenylalanine [extracellular space] ⇌ Glycylphenylalanine [periplasm] | several | - | - | -